A KEGG organism pathway
Organism: Alteromonas sp. BL110 (Prokaryotes > Bacteria > other Gammaproteobacteria > Alteromonas)
Projected from a reference pathway through KEGG orthologs, so not all of it need apply to this organism.
Only part of this genome's gene assignments is listed here.

## Reactions
- UDP-N-acetyl-alpha-D-glucosamine => UDP-N-acetyl-3-(1-carboxyvinyl)-D-glucosamine. Phosphoenolpyruvate + UDP-N-acetyl-alpha-D-glucosamine <=> UDP-N-acetyl-3-(1-carboxyvinyl)-D-glucosamine + Orthophosphate (R00660, EC 2.5.1.7). Catalysed by UDP-N-acetylglucosamine 1-carboxyvinyltransferase: murA (D1814_03910).
- UDP-N-acetylmuramoyl-L-alanine => UDP-N-acetylmuramoyl-L-alanyl-D-glutamate. ATP + UDP-N-acetylmuramoyl-L-alanine + D-Glutamate <=> ADP + Orthophosphate + UDP-N-acetylmuramoyl-L-alanyl-D-glutamate (R02783, EC 6.3.2.9). Catalysed by UDP-N-acetylmuramoylalanine--D-glutamate ligase: murD (D1814_12690).
- UDP-N-acetylmuramoyl-L-alanyl-gamma-D-glutamyl-L-lysine + D-Alanyl-D-alanine => UDPMurNAc(oyl-L-Ala-D-gamma-Glu-L-Lys-D-Ala-D-Ala). ATP + UDP-N-acetylmuramoyl-L-alanyl-gamma-D-glutamyl-L-lysine + D-Alanyl-D-alanine <=> ADP + Orthophosphate + UDPMurNAc(oyl-L-Ala-D-gamma-Glu-L-Lys-D-Ala-D-Ala) (R04573, EC 6.3.2.10). Catalysed by UDP-N-acetylmuramoyl-tripeptide--D-alanyl-D-alanine ligase: murF (D1814_12680).
- MurAc(oyl-L-Ala-D-gamma-Glu-L-Lys-D-Ala-D-Ala)-diphospho-undecaprenol => Undecaprenyl-diphospho-N-acetylmuramoyl-(N-acetylglucosamine)-L-alanyl-gamma-D-glutamyl-L-lysyl-D-alanyl-D-alanine. MurAc(oyl-L-Ala-D-gamma-Glu-L-Lys-D-Ala-D-Ala)-diphospho-undecaprenol + UDP-N-acetyl-alpha-D-glucosamine <=> Undecaprenyl-diphospho-N-acetylmuramoyl-(N-acetylglucosamine)-L-alanyl-gamma-D-glutamyl-L-lysyl-D-alanyl-D-alanine + UDP (R05662, EC 2.4.1.227). Catalysed by UDP-N-acetylglucosamine--N-acetylmuramyl-(pentapeptide) pyrophosphoryl-undecaprenol N-acetylglucosamine transferase: murG (D1814_12700).
- UDP-N-acetylmuramoyl-L-alanyl-gamma-D-glutamyl-meso-2,6-diaminopimelate + D-Alanyl-D-alanine => UDP-N-acetylmuramoyl-L-alanyl-D-glutamyl-6-carboxy-L-lysyl-D-alanyl-D-alanine. ATP + UDP-N-acetylmuramoyl-L-alanyl-gamma-D-glutamyl-meso-2,6-diaminopimelate + D-Alanyl-D-alanine <=> ADP + Orthophosphate + UDP-N-acetylmuramoyl-L-alanyl-D-glutamyl-6-carboxy-L-lysyl-D-alanyl-D-alanine (R04617, EC 6.3.2.10). Catalysed by UDP-N-acetylmuramoyl-tripeptide--D-alanyl-D-alanine ligase: murF.
- Undecaprenyl-diphospho-N-acetylmuramoyl-L-alanyl-D-glutamyl-meso-2,6-diaminopimeloyl-D-alanyl-D-alanine => Undecaprenyl-diphospho-N-acetylmuramoyl-(N-acetylglucosamine)-L-alanyl-D-glutamyl-meso-2,6-diaminopimeloyl-D-alanyl-D-alanine. Undecaprenyl-diphospho-N-acetylmuramoyl-L-alanyl-D-glutamyl-meso-2,6-diaminopimeloyl-D-alanyl-D-alanine + UDP-N-acetyl-alpha-D-glucosamine <=> Undecaprenyl-diphospho-N-acetylmuramoyl-(N-acetylglucosamine)-L-alanyl-D-glutamyl-meso-2,6-diaminopimeloyl-D-alanyl-D-alanine + UDP (R05032, EC 2.4.1.227). Catalysed by UDP-N-acetylglucosamine--N-acetylmuramyl-(pentapeptide) pyrophosphoryl-undecaprenol N-acetylglucosamine transferase: murG.
- D-Alanine <=> D-Alanyl-D-alanine. ATP + 2 D-Alanine <=> ADP + Orthophosphate + D-Alanyl-D-alanine (R01150, EC 6.3.2.4). Catalysed by D-alanine-D-alanine ligase: D1814_12710.
- trans,trans-Farnesyl diphosphate => di-trans,poly-cis-Undecaprenyl diphosphate. trans,trans-Farnesyl diphosphate + 8 Isopentenyl diphosphate <=> di-trans,poly-cis-Undecaprenyl diphosphate + 8 Diphosphate (R06447, EC 2.5.1.31). Catalysed by undecaprenyl diphosphate synthase: uppS (D1814_03145).

## Other genes on the map
- ftsW (D1814_12695): peptidoglycan glycosyltransferase [K03588; EC 2.4.99.28]
- mrcB (D1814_05770): penicillin-binding protein 1B [K05365; EC 2.4.99.28, 3.4.16.4]
- mrdA (D1814_18325): penicillin-binding protein 2 [K05515; EC 3.4.16.4]
- rodA (D1814_18330): peptidoglycan glycosyltransferase [K05837; EC 2.4.99.28]

Name of this pathway: Peptidoglycan biosynthesis - Alteromonas sp. BL110
KEGG pathway alta00550
Class: Metabolism > Glycan biosynthesis and metabolism

Peptidoglycan is a macromolecule made of long aminosugar strands cross-linked by short peptides. It forms the cell wall in bacteria surrounding the cytoplasmic membrane. The glycan strands are typically comprised of repeating N-acetylglucosamine (GlcNAc) and N-acetylmuramic acid (MurNAc) disaccharides. Each MurNAc is linked to a peptide of three to five amino acid residues. Disaccharide subunits are first assembled on the cytoplasmic side of the bacterial membrane on a polyisoprenoid anchor (lipid I and II). Polymerization of disaccharide subunits by transglycosylases and cross-linking of glycan strands by transpeptidases occur on the other side of the membrane. Bacterial cell wall biosynthesis inhibitors form a major class of antibiotics.
